Tyrosine metabolism - Streptococcus salivarius JIM8777
KEGG pathway stj00350
Organism: Streptococcus salivarius JIM8777 (Prokaryotes > Bacteria > Bacilli > Streptococcus)
Genes are placed on KEGG's reference pathway by orthology. The organism may not use every step.
Only part of this genome's gene assignments is listed here.
Class: Metabolism > Amino acid metabolism

[Reactions]
  L-Tyrosine <=> 3-(4-Hydroxyphenyl)pyruvate. L-Tyrosine + 2-Oxoglutarate <=> 3-(4-Hydroxyphenyl)pyruvate + L-Glutamate (R00734, EC 2.6.1.9). Catalysed by histidinol-phosphate aminotransferase: hisC (SALIVA_0840).
  3,4-Dihydroxyphenylethyleneglycol <=> 3,4-Dihydroxymandelaldehyde. 3,4-Dihydroxyphenylethyleneglycol + NAD+ <=> 3,4-Dihydroxymandelaldehyde + NADH + H+ (R04880, EC 1.1.1.1). Catalysed by acetaldehyde dehydrogenase / alcohol dehydrogenase: adhE (SALIVA_1949); alcohol dehydrogenase, propanol-preferring: adhA (SALIVA_1195).
